# Degradation of aromatic compounds - Methanocella conradii
KEGG pathway mez01220
Organism: Methanocella conradii (Prokaryotes > Archaea > Methanobacteriota > Methanocella)
Projected from a reference pathway through KEGG orthologs, so not all of it need apply to this organism.
Class: Pathway map

Reactions:
- Phenol => 4-Hydroxybenzoate. 4-Hydroxybenzoate <=> Phenol + CO2 (R01238, EC 4.1.1.61). Catalysed by flavin prenyltransferase: Mtc_1640.
